A KEGG organism pathway
Organism: Dermatophagoides pteronyssinus (European house dust mite) (Eukaryotes > Animals > other Arthropods > Chelicerates) (part 4 of 9)
Projected from a reference pathway through KEGG orthologs, so not all of it need apply to this organism.

[Reaction sequence 53 (genes listed for only part of it)]
(3) Glycolate + Oxygen <=> Glyoxylate + Hydrogen peroxide (R00475, EC 1.1.3.15). Catalysed by (S)-2-hydroxy-acid oxidase: Hao (113796575).
(4) Hydrogen peroxide => Oxygen. 2 Hydrogen peroxide <=> Oxygen + 2 H2O (R00009, EC 1.11.1.6). Catalysed by catalase: Cat (113791263), 113794640, 113796352.
(5) From the product of step 3: Glyoxylate + L-Glutamate <=> 2-Oxoglutarate + Glycine. Glycine + 2-Oxoglutarate <=> Glyoxylate + L-Glutamate (R00372, EC 2.6.1.44). Catalysed by alanine-glyoxylate transaminase / serine-glyoxylate transaminase / serine-pyruvate transaminase: Agxt (113797964).
Alternative to step 5: Glyoxylate <=> Glycine. L-Alanine + Glyoxylate <=> Pyruvate + Glycine (R00369, EC 2.6.1.44). Catalysed by alanine-glyoxylate transaminase / serine-glyoxylate transaminase / serine-pyruvate transaminase: Agxt.
(6) Glycine <=> L-Serine. Reaction R00945 (113788303, Shmt), as in step 1 of reaction sequence 24.
(7) L-Serine + Glyoxylate <=> Hydroxypyruvate + Glycine (R00588, EC 2.6.1.45). Catalysed by alanine-glyoxylate transaminase / serine-glyoxylate transaminase / serine-pyruvate transaminase: Agxt.
(8) Hydroxypyruvate <=> D-Glycerate. D-Glycerate + NAD+ <=> Hydroxypyruvate + NADH + H+ (R01388, EC 1.1.1.81). Catalysed by glyoxylate/hydroxypyruvate reductase: 113789079. Alternatively: D-Glycerate + NADP+ <=> Hydroxypyruvate + NADPH + H+ (R01392, EC 1.1.1.79, 1.1.1.81). Catalysed by glyoxylate/hydroxypyruvate reductase: 113789079.
(9) D-Glycerate <=> 3-Phospho-D-glycerate. Reaction R01514. No gene is listed for this step.
(10) From the product of step 7: Glycine <=> Ammonia. Reaction R01221 (113789946, 113797935, 113797404, ppl), as in step 4 of reaction sequence 26.

[Reaction sequence 54 (genes listed for only part of it)]
(1) UDP-glucose <=> UDP-glucuronate. UDP-glucose + H2O + 2 NAD+ <=> UDP-glucuronate + 2 NADH + 2 H+ (R00286, EC 1.1.1.22). Catalysed by UDPglucose 6-dehydrogenase: sgl (113790182).
(2) UDP-glucuronate <=> beta-D-Glucuronoside. Reaction R01383. No gene is listed for this step.
(3) beta-D-Glucuronoside <=> D-Glucuronate. H2O + beta-D-Glucuronoside <=> D-Glucuronate + Alcohol (R01478, EC 3.2.1.31). Catalysed by beta-glucuronidase: 113794176.
(4) D-Glucuronate <=> L-Gulonate. Reaction R01481. No gene is listed for this step.
(5) L-Gulonate <=> 3-Dehydro-L-gulonate. L-Gulonate + NAD+ <=> 3-Dehydro-L-gulonate + NADH + H+ (R02640, EC 1.1.1.45). Catalysed by L-gulonate 3-dehydrogenase: 113788736, 113788737.
(6) 3-Dehydro-L-gulonate <=> L-Xylulose. 3-Dehydro-L-gulonate <=> L-Xylulose + CO2 (R01905, EC 4.1.1.34). Catalysed by dehydro-L-gulonate decarboxylase: 113788905.
(7) L-Xylulose <=> Xylitol. Xylitol + NADP+ <=> L-Xylulose + NADPH + H+ (R01904, EC 1.1.1.10). Catalysed by L-xylulose reductase: 113795722.
(8) Xylitol <=> D-Xylulose. Xylitol + NAD+ <=> D-Xylulose + NADH + H+ (R01896, EC 1.1.1.14). Catalysed by L-iditol 2-dehydrogenase: 113792236, 113795588, 113797487, 113797583, 113798442.
(9) D-Xylulose <=> D-Xylulose 5-phosphate. ATP + D-Xylulose <=> ADP + D-Xylulose 5-phosphate (R01639, EC 2.7.1.17). Catalysed by xylulokinase: 113799576.

[Reaction sequence 55 (genes listed for only part of it)]
(1) L-Glutamate <=> L-Glutamyl-tRNA(Glu). tRNA(Glu) + L-Glutamate + ATP <=> L-Glutamyl-tRNA(Glu) + Diphosphate + AMP (R05578, EC 6.1.1.17). Catalysed by glutamyl-tRNA synthetase: 113788629, 113792338, GluRS-m (113796830); bifunctional glutamyl/prolyl-tRNA synthetase: GluProRS (113797741).
(2) L-Glutamyl-tRNA(Glu) <=> (S)-4-Amino-5-oxopentanoate. Reaction R04109. No gene is listed for this step.
(3) (S)-4-Amino-5-oxopentanoate <=> 5-Aminolevulinate. Reaction R02272. No gene is listed for this step.
(4) 5-Aminolevulinate <=> Porphobilinogen. 2 5-Aminolevulinate <=> Porphobilinogen + 2 H2O (R00036, EC 4.2.1.24). Catalysed by porphobilinogen synthase: Pbgs (113797656).
(5) Porphobilinogen <=> Hydroxymethylbilane. 4 Porphobilinogen + H2O <=> Hydroxymethylbilane + 4 Ammonia (R00084, EC 2.5.1.61). Catalysed by hydroxymethylbilane synthase: Hmbs (113791608).
(6) Hydroxymethylbilane <=> Uroporphyrinogen III. Reaction R03165. No gene is listed for this step.
(7) Uroporphyrinogen III <=> Coproporphyrinogen III. Uroporphyrinogen III <=> Coproporphyrinogen III + 4 CO2 (R03197, EC 4.1.1.37). Catalysed by uroporphyrinogen decarboxylase: Urod (113795565).
(8) Coproporphyrinogen III <=> Protoporphyrinogen IX. Coproporphyrinogen III + Oxygen <=> Protoporphyrinogen IX + 2 CO2 + 2 H2O (R03220, EC 1.3.3.3). Catalysed by coproporphyrinogen III oxidase: Coprox (113790967).
(9) Protoporphyrinogen IX <=> Protoporphyrin. Protoporphyrinogen IX + 3 Oxygen <=> Protoporphyrin + 3 Hydrogen peroxide (R03222, EC 1.3.3.4). Catalysed by protoporphyrinogen/coproporphyrinogen III oxidase: Ppox (113788410).
(10) Protoporphyrin <=> Heme. Protoporphyrin + Fe2+ <=> Heme + 2 H+ (R00310, EC 4.98.1.1). Catalysed by protoporphyrin/coproporphyrin ferrochelatase: FeCH (113795487).

[Reaction sequence 56 (genes listed for only part of it)]
(1) 4-Hydroxybenzoate + all-trans-Polyprenyl diphosphate <=> 4-Hydroxy-3-polyprenylbenzoate. all-trans-Polyprenyl diphosphate + 4-Hydroxybenzoate <=> 4-Hydroxy-3-polyprenylbenzoate + Diphosphate (R05000, EC 2.5.1.39). Catalysed by 4-hydroxybenzoate polyprenyltransferase: Coq2 (113789845).
(2) 4-Hydroxy-3-polyprenylbenzoate <=> 3,4-Dihydroxy-5-polyprenylbenzoate. 4-Hydroxy-3-polyprenylbenzoate + 2 Reduced [2Fe-2S] ferredoxin + Oxygen + 2 H+ <=> 3,4-Dihydroxy-5-polyprenylbenzoate + 2 Oxidized [2Fe-2S] ferredoxin + H2O (R08770, EC 1.14.15.45). Catalysed by 4-hydroxy-3-polyprenylbenzoate 5-hydroxylase / 2-methoxy-6-polyprenylphenol 4-hydroxylase: 113792336.
(3) 3,4-Dihydroxy-5-polyprenylbenzoate <=> 3-Methoxy-4-hydroxy-5-polyprenylbenzoate. 3,4-Dihydroxy-5-polyprenylbenzoate + S-Adenosyl-L-methionine <=> 3-Methoxy-4-hydroxy-5-polyprenylbenzoate + S-Adenosyl-L-homocysteine (R08771, EC 2.1.1.114). Catalysed by polyprenyldihydroxybenzoate methyltransferase / 3-demethylubiquinol 3-O-methyltransferase: 113789926.
(4) 3-Methoxy-4-hydroxy-5-polyprenylbenzoate <=> 2-Polyprenyl-6-methoxyphenol. 3-Methoxy-4-hydroxy-5-polyprenylbenzoate <=> 2-Polyprenyl-6-methoxyphenol + CO2 (R08772, EC 4.1.1.130). Catalysed by 4-hydroxy-3-methoxy-5-polyprenylbenzoate decarboxylase: Coq4 (113793559).
(5) 2-Polyprenyl-6-methoxyphenol <=> 2-Methoxy-6-all-trans-polyprenyl-1,4-benzoquinol. 2-Polyprenyl-6-methoxyphenol + 2 Reduced [2Fe-2S] ferredoxin + Oxygen + 2 H+ <=> 2-Methoxy-6-all-trans-polyprenyl-1,4-benzoquinol + 2 Oxidized [2Fe-2S] ferredoxin + H2O (R13426, EC 1.14.15.46). Catalysed by 4-hydroxy-3-polyprenylbenzoate 5-hydroxylase / 2-methoxy-6-polyprenylphenol 4-hydroxylase: 113792336.
(6) 2-Methoxy-6-all-trans-polyprenyl-1,4-benzoquinol <=> 5-Methoxy-2-methyl-3-(all-trans-polyprenyl)benzene-1,4-diol. Reaction R09737. No gene is listed for this step.
(7) 5-Methoxy-2-methyl-3-(all-trans-polyprenyl)benzene-1,4-diol => 2-Polyprenyl-3-methyl-6-methoxy-1,4-benzoquinone. Reaction R13456. No gene is listed for this step.
(8) 2-Polyprenyl-3-methyl-6-methoxy-1,4-benzoquinone <=> 2-Polyprenyl-3-methyl-5-hydroxy-6-methoxy-1,4-benzoquinone. 2-Polyprenyl-3-methyl-6-methoxy-1,4-benzoquinone + NADH + Oxygen <=> 2-Polyprenyl-3-methyl-5-hydroxy-6-methoxy-1,4-benzoquinone + NAD+ + H2O (R13408, EC 1.14.13.253). Catalysed by 3-demethoxyubiquinone 3-hydroxylase (NADH): Coq7 (113789009).
(9) 2-Polyprenyl-3-methyl-5-hydroxy-6-methoxy-1,4-benzoquinone <=> Ubiquinone. 2-Polyprenyl-3-methyl-5-hydroxy-6-methoxy-1,4-benzoquinone + S-Adenosyl-L-methionine <=> Ubiquinone + S-Adenosyl-L-homocysteine (R08781, EC 2.1.1.64). Catalysed by polyprenyldihydroxybenzoate methyltransferase / 3-demethylubiquinol 3-O-methyltransferase: 113789926.

[Reaction sequence 57 (genes listed for only part of it)]
(1) Acetyl-CoA <=> Acetoacetyl-CoA. Reaction R00238 (113790110, 113790873, Acat1, yip2, Mtpbeta), as in step 28 of reaction sequence 2.
(2) Acetoacetyl-CoA + Acetyl-CoA <=> (S)-3-Hydroxy-3-methylglutaryl-CoA. (S)-3-Hydroxy-3-methylglutaryl-CoA + CoA <=> Acetyl-CoA + H2O + Acetoacetyl-CoA (R01978, EC 2.3.3.10). Catalysed by hydroxymethylglutaryl-CoA synthase: Hmgs (113799430).
(3) (S)-3-Hydroxy-3-methylglutaryl-CoA <=> (R)-Mevalonate. (R)-Mevalonate + CoA + 2 NADP+ <=> (S)-3-Hydroxy-3-methylglutaryl-CoA + 2 NADPH + 2 H+ (R02082, EC 1.1.1.34). Catalysed by hydroxymethylglutaryl-CoA reductase (NADPH): Hmgcr (113798075).
(4) (R)-Mevalonate <=> (R)-5-Phosphomevalonate. Reaction R02245. No gene is listed for this step.
(5) (R)-5-Phosphomevalonate <=> (R)-5-Diphosphomevalonate. ATP + (R)-5-Phosphomevalonate <=> ADP + (R)-5-Diphosphomevalonate (R03245, EC 2.7.4.2). Catalysed by phosphomevalonate kinase: Pmvk (113794679).
(6) (R)-5-Diphosphomevalonate <=> Isopentenyl diphosphate. ATP + (R)-5-Diphosphomevalonate <=> ADP + Orthophosphate + Isopentenyl diphosphate + CO2 (R01121, EC 4.1.1.33). Catalysed by diphosphomevalonate decarboxylase: Mvd (113789813).
(7) Isopentenyl diphosphate <=> Dimethylallyl diphosphate (R01123, EC 5.3.3.2). Catalysed by isopentenyl-diphosphate Delta-isomerase: Idi (113790020).

[Reaction sequence 58 (genes listed for only part of it)]
(1) (GlcNAc)3 (Man)5 (Asn)1 <=> (GlcNAc)3 (Man)3 (Asn)1. G00013 + 2 H2O <=> G00014 + 2 alpha-D-Mannose (R05984, EC 3.2.1.114). Catalysed by alpha-mannosidase II: 113797886.
(2) (GlcNAc)3 (Man)3 (Asn)1 <=> (GlcNAc)4 (Man)3 (Asn)1. UDP-N-acetyl-D-glucosamine + G00014 <=> UDP + G00015 (R05985, EC 2.4.1.143). Catalysed by alpha-1,6-mannosyl-glycoprotein beta-1,2-N-acetylglucosaminyltransferase: Mgat2 (113797312).
(3) (GlcNAc)4 (Man)3 (Asn)1 <=> (GlcNAc)5 (Man)3 (Asn)1. UDP-N-acetyl-D-glucosamine + G00015 <=> UDP + G00019 (R05986, EC 2.4.1.144). Catalysed by beta-1,4-mannosyl-glycoprotein beta-1,4-N-acetylglucosaminyltransferase: 113788387, 113796574.
(4) From the product of step 2: (GlcNAc)4 (Man)3 (Asn)1 <=> (GlcNAc)5 (Man)3 (Asn)1. UDP-N-acetyl-D-glucosamine + G00015 <=> UDP + G00020 (R05987, EC 2.4.1.145). Catalysed by alpha-1,3-mannosylglycoprotein beta-1,4-N-acetylglucosaminyltransferase A/B: 113792090.
(5) (GlcNAc)5 (Man)3 (Asn)1 <=> (GlcNAc)6 (Man)3 (Asn)1. Reaction R05991. No gene is listed for this step.
(6) (GlcNAc)6 (Man)3 (Asn)1 <=> (GlcNAc)7 (Man)3 (Asn)1. Reaction R05992. No gene is listed for this step.
(7) From the product of step 2: (GlcNAc)4 (Man)3 (Asn)1 <=> Core fucose. GDP-L-fucose + G00015 <=> GDP + Core fucose (R05988, EC 2.4.1.68). Catalysed by glycoprotein 6-alpha-L-fucosyltransferase: FucT6 (113792968), 113794385.
(8) Core fucose <=> (Gal)2 (GlcNAc)4 (LFuc)1 (Man)3 (Asn)1. 2 UDP-D-galactose + Core fucose <=> 2 UDP + G00017 (R05989, EC 2.4.1.38). Catalysed by beta-1,4-galactosyltransferase 1: 113798918.
(9) (Gal)2 (GlcNAc)4 (LFuc)1 (Man)3 (Asn)1 <=> DS 3. Reaction R05990. No gene is listed for this step.

[Reaction sequence 59 (genes listed for only part of it)]
(1) L-Tryptophan <=> L-Formylkynurenine. Reaction R00678. No gene is listed for this step.
(2) L-Formylkynurenine <=> L-Kynurenine. Reaction R01959. No gene is listed for this step.
(3) L-Kynurenine <=> 3-Hydroxy-L-kynurenine. L-Kynurenine + Oxygen + NADPH + H+ <=> 3-Hydroxy-L-kynurenine + NADP+ + H2O (R01960, EC 1.14.13.9). Catalysed by kynurenine 3-monooxygenase: cn (113789717).
(4) 3-Hydroxy-L-kynurenine <=> 3-Hydroxyanthranilate. 3-Hydroxy-L-kynurenine + H2O <=> 3-Hydroxyanthranilate + L-Alanine (R02668, EC 3.7.1.3). Catalysed by kynureninase: 113790946.
(5) 3-Hydroxyanthranilate <=> 2-Amino-3-carboxymuconate semialdehyde. 3-Hydroxyanthranilate + Oxygen <=> 2-Amino-3-carboxymuconate semialdehyde (R02665, EC 1.13.11.6). Catalysed by 3-hydroxyanthranilate 3,4-dioxygenase: 113793457.
(6) 2-Amino-3-carboxymuconate semialdehyde <=> Quinolinate. Quinolinate + H2O <=> 2-Amino-3-carboxymuconate semialdehyde (R04293). Non-enzymatic.
(7) Quinolinate <=> Nicotinate D-ribonucleotide. Nicotinate D-ribonucleotide + Diphosphate + CO2 <=> Quinolinate + 5-Phospho-alpha-D-ribose 1-diphosphate (R03348, EC 2.4.2.19). Catalysed by nicotinate-nucleotide pyrophosphorylase (carboxylating): 113792049.
(8) Nicotinate D-ribonucleotide <=> Deamino-NAD+. ATP + Nicotinate D-ribonucleotide <=> Diphosphate + Deamino-NAD+ (R03005, EC 2.7.7.1, 2.7.7.18). Catalysed by nicotinamide mononucleotide adenylyltransferase: Nmnat (113797318).
(9) Deamino-NAD+ <=> NAD+. ATP + Deamino-NAD+ + L-Glutamine + H2O <=> AMP + Diphosphate + NAD+ + L-Glutamate (R00257, EC 6.3.5.1). Catalysed by NAD+ synthase (glutamine-hydrolysing): Nadsyn (113793064).

[Reaction sequence 60 (genes listed for only part of it)]
(1) D-Glucose 1-phosphate <=> UDP-glucose. Reaction R00289 (UGP), as in step 3 of reaction sequence 39.
(2) UDP-glucose <=> UDP-glucuronate. Reaction R00286 (sgl), as in step 1 of reaction sequence 54.
(3) UDP-glucuronate <=> beta-D-Glucuronoside. Reaction R01383. No gene is listed for this step.
(4) beta-D-Glucuronoside <=> D-Glucuronate. Reaction R01478 (113794176), as in step 3 of reaction sequence 54.
(5) D-Glucuronate <=> L-Gulonate. Reaction R01481. No gene is listed for this step.
(6) L-Gulonate <=> L-Gulono-1,4-lactone. L-Gulono-1,4-lactone + H2O <=> L-Gulonate (R02933, EC 3.1.1.17). Catalysed by gluconolactonase: 113798884.
(7) L-Gulono-1,4-lactone => Ascorbate. L-Gulono-1,4-lactone + Oxygen <=> L-xylo-Hexulonolactone + Hydrogen peroxide (R03184, EC 1.1.3.8). Catalysed by L-gulonolactone oxidase: 113788500. Then: Ascorbate <=> L-xylo-Hexulonolactone (R00647). Non-enzymatic. Alternatively: L-Gulono-1,4-lactone + Oxygen <=> Ascorbate + Hydrogen peroxide (R10053, EC 1.1.3.8). Catalysed by L-gulonolactone oxidase: 113788500.

[Reaction sequence 61 (genes listed for only part of it)]
(1) L-Tryptophan <=> L-Formylkynurenine. Reaction R00678. No gene is listed for this step.
(2) L-Formylkynurenine <=> L-Kynurenine. Reaction R01959. No gene is listed for this step.
(3) L-Kynurenine <=> 3-Hydroxy-L-kynurenine. Reaction R01960 (cn), as in step 3 of reaction sequence 59.
(4) 3-Hydroxy-L-kynurenine <=> 3-Hydroxyanthranilate. Reaction R02668 (113790946), as in step 4 of reaction sequence 59.
(5) 3-Hydroxyanthranilate <=> 2-Amino-3-carboxymuconate semialdehyde. Reaction R02665 (113793457), as in step 5 of reaction sequence 59.
(6) 2-Amino-3-carboxymuconate semialdehyde <=> 2-Aminomuconate semialdehyde. 2-Amino-3-carboxymuconate semialdehyde <=> 2-Aminomuconate semialdehyde + CO2 (R04323, EC 4.1.1.45). Catalysed by aminocarboxymuconate-semialdehyde decarboxylase: 113789340.
(7) 2-Aminomuconate semialdehyde <=> 2-Aminomuconate. 2-Aminomuconate semialdehyde + NAD+ + H2O <=> 2-Aminomuconate + H+ + NADH (R03889, EC 1.2.1.32). Catalysed by aminomuconate-semialdehyde dehydrogenase: 113797942.

[Reaction sequence 62 (genes listed for only part of it)]
(1) L-Aspartate <=> Iminoaspartate. L-Aspartate + NAD+ <=> Iminoaspartate + NADH + H+ (R07410, EC 1.4.1.21). Catalysed by aspartate dehydrogenase: 113798752. Alternatively: L-Aspartate + NADP+ <=> Iminoaspartate + NADPH + H+ (R07407, EC 1.4.1.21). Catalysed by aspartate dehydrogenase: 113798752.
(2) Iminoaspartate <=> Quinolinate. Reaction R04292. No gene is listed for this step.
(3) Quinolinate <=> Nicotinate D-ribonucleotide. Reaction R03348 (113792049), as in step 7 of reaction sequence 59.
(4) Nicotinate D-ribonucleotide <=> Deamino-NAD+. Reaction R03005 (Nmnat), as in step 8 of reaction sequence 59.
(5) Deamino-NAD+ <=> NAD+. Reaction R00257 (Nadsyn), as in step 9 of reaction sequence 59.

[Reaction sequence 63 (genes listed for only part of it)]
(1) Propanoyl-CoA <=> Propenoyl-CoA. Propanoyl-CoA + Oxygen <=> Propenoyl-CoA + Hydrogen peroxide (R12356, EC 1.3.3.6). Catalysed by acyl-CoA oxidase: 113794175.
(2) Propenoyl-CoA <=> 3-Hydroxypropionyl-CoA. 3-Hydroxypropionyl-CoA <=> Propenoyl-CoA + H2O (R03045, EC 4.2.1.17). Catalysed by enoyl-CoA hydratase: Echs1; enoyl-CoA hydratase / long-chain 3-hydroxyacyl-CoA dehydrogenase: Mtpalpha.
(3) 3-Hydroxypropionyl-CoA <=> 3-Hydroxypropanoate. 3-Hydroxypropanoate + CoA <=> 3-Hydroxypropionyl-CoA + H2O (R03158, EC 3.1.2.4). Catalysed by 3-hydroxyisobutyryl-CoA hydrolase: Hibch (113793655).
(4) 3-Hydroxypropanoate <=> 3-Oxopropanoate. Reaction R01608. No gene is listed for this step.
(5) 3-Oxopropanoate <=> Acetyl-CoA. 3-Oxopropanoate + CoA + NAD+ <=> Acetyl-CoA + CO2 + NADH + H+ (R00705, EC 1.2.1.18, 1.2.1.27). Catalysed by malonate-semialdehyde dehydrogenase (acetylating) / methylmalonate-semialdehyde dehydrogenase: 113795369. Alternatively: 3-Oxopropanoate + CoA + NADP+ <=> Acetyl-CoA + CO2 + NADPH + H+ (R00706, EC 1.2.1.18). Catalysed by malonate-semialdehyde dehydrogenase (acetylating) / methylmalonate-semialdehyde dehydrogenase: 113795369.

[Reaction sequence 64 (genes listed for only part of it)]
(1) UDP <=> dUDP. Reaction R02018 (113792415, 113796683, 113798110, RnrS), as in step 7 of reaction sequence 13.
(2) dUDP <=> dUTP. Reaction R02331 (113791536, awd), as in step 8 of reaction sequence 13.
(3) dUTP <=> dUMP. Reaction R02100. No gene is listed for this step.
(4) dUMP <=> dTMP. dUMP + 5,10-Methylenetetrahydrofolate <=> Dihydrofolate + dTMP (R02101, EC 2.1.1.45). Catalysed by thymidylate synthase: Ts (113790395); dihydrofolate reductase / thymidylate synthase: 113798991.
(5) dTMP <=> dTDP. ATP + dTMP <=> ADP + dTDP (R02094, EC 2.7.4.9). Catalysed by dTMP kinase: 113798491.
(6) dTDP <=> dTTP. ATP + dTDP <=> ADP + dTTP (R02093, EC 2.7.4.6). Catalysed by nucleoside-diphosphate kinase: 113791536, awd.

[Reaction sequence 65 (genes listed for only part of it)]
(1) L-Glutamyl-tRNA(Glu) <=> (S)-4-Amino-5-oxopentanoate. Reaction R04109. No gene is listed for this step.
(2) (S)-4-Amino-5-oxopentanoate <=> 5-Aminolevulinate. Reaction R02272. No gene is listed for this step.
(3) 5-Aminolevulinate <=> Porphobilinogen. Reaction R00036 (Pbgs), as in step 4 of reaction sequence 55.
(4) Porphobilinogen <=> Hydroxymethylbilane. Reaction R00084 (Hmbs), as in step 5 of reaction sequence 55.
(5) Hydroxymethylbilane <=> Uroporphyrinogen III. Reaction R03165. No gene is listed for this step.
(6) Uroporphyrinogen III <=> Coproporphyrinogen III. Reaction R03197 (Urod), as in step 7 of reaction sequence 55.
(7) Coproporphyrinogen III <=> Coproporphyrin III. Coproporphyrinogen III + 3 Oxygen <=> Coproporphyrin III + 3 Hydrogen peroxide (R04178, EC 1.3.3.15). Catalysed by protoporphyrinogen/coproporphyrinogen III oxidase: Ppox.
(8) Coproporphyrin III <=> Fe-coproporphyrin III. Fe-coproporphyrin III + 2 H+ <=> Coproporphyrin III + Fe2+ (R11329, EC 4.99.1.9). Catalysed by protoporphyrin/coproporphyrin ferrochelatase: FeCH.
(9) Fe-coproporphyrin III <=> Heme. Reaction R11522. No gene is listed for this step.

[Reaction sequence 66 (genes listed for only part of it)]
(1) Uracil <=> 5,6-Dihydrouracil. 5,6-Dihydrouracil + NADP+ <=> Uracil + NADPH + H+ (R00978, EC 1.3.1.2). Catalysed by dihydropyrimidine dehydrogenase (NADP+): su(r) (113799579).
(2) 5,6-Dihydrouracil <=> 3-Ureidopropionate. 5,6-Dihydrouracil + H2O <=> 3-Ureidopropionate (R02269, EC 3.5.2.2). Catalysed by dihydropyrimidinase: CRMP (113797115).
(3) 3-Ureidopropionate <=> beta-Alanine. Reaction R00905. No gene is listed for this step.
(4) New starting compound: Thymine <=> (R)-5,6-Dihydrothymine. (R)-5,6-Dihydrothymine + NADP+ <=> Thymine + NADPH + H+ (R01415, EC 1.3.1.2). Catalysed by dihydropyrimidine dehydrogenase (NADP+): su(r).
(5) (R)-5,6-Dihydrothymine <=> (R)-3-Ureidoisobutyrate. (R)-5,6-Dihydrothymine + H2O <=> (R)-3-Ureidoisobutyrate (R03055, EC 3.5.2.2). Catalysed by dihydropyrimidinase: CRMP.
(6) (R)-3-Ureidoisobutyrate <=> (R)-3-Amino-2-methylpropanoate. Reaction R04666. No gene is listed for this step.

[Reaction sequence 67 (genes listed for only part of it)]
(1) Keratan sulfate <=> (Gal)2 (GlcNAc)2 (S)3. Reaction R07805. No gene is listed for this step.
(2) (Gal)2 (GlcNAc)2 (S)3 <=> (Gal)2 (GlcNAc)2 (S)2. G01945 + H2O <=> G01977 + Sulfate (R07806, EC 3.1.6.4). Catalysed by N-acetylgalactosamine-6-sulfatase: 113792048.
(3) (Gal)2 (GlcNAc)2 (S)2 <=> (Gal)1 (GlcNAc)2 (S)2. G01977 + H2O <=> G13073 + D-Galactose (R07807, EC 3.2.1.23). Catalysed by beta-galactosidase: 113789171, Ect3 (113794549).
(4) (Gal)1 (GlcNAc)2 (S)2 <=> (Gal)1 (GlcNAc)2 (S)1. Reaction R07808. No gene is listed for this step.
(5) (Gal)1 (GlcNAc)2 (S)1 <=> (Gal)1 (GlcNAc)1 (S)1. G13074 + H2O <=> G01391 + N-Acetyl-D-glucosamine (R07809, EC 3.2.1.52). Catalysed by hexosaminidase: 113791150, 113793232, 113795429.
Alternative to steps 4-5: (Gal)1 (GlcNAc)2 (S)2 <=> (Gal)1 (GlcNAc)1 (S)1. G13073 + H2O <=> G01391 + N-Acetyl-D-glucosamine 6-sulfate (R07810, EC 3.2.1.52). Catalysed by hexosaminidase: 113791150, 113793232, 113795429.

[Reaction sequence 68]
(1) Octanoyl-[acp] <=> [Lipoyl-carrier protein E2]-N6-octanoyl-L-lysine. Octanoyl-[acp] + Lipoyl-carrier protein E2 <=> [Lipoyl-carrier protein E2]-N6-octanoyl-L-lysine + Acyl-carrier protein (R12427, EC 2.3.1.181). Catalysed by lipoyltransferase 1: Lipt1.
(2) [Lipoyl-carrier protein E2]-N6-octanoyl-L-lysine <=> Enzyme N6-(dihydrolipoyl)lysine. [Lipoyl-carrier protein E2]-N6-octanoyl-L-lysine + [Fe-S] cluster scaffold protein carrying a [4Fe-4S]2+ cluster + 2 S-Adenosyl-L-methionine + 2 Reduced [2Fe-2S] ferredoxin + 8 H+ <=> Enzyme N6-(dihydrolipoyl)lysine + [Fe-S] cluster scaffold protein + 2 Hydrogen sulfide + 4 Fe2+ + 2 L-Methionine + 2 5'-Deoxyadenosine + 2 Oxidized [2Fe-2S] ferredoxin (R12423, EC 2.8.1.8). Catalysed by lipoyl synthase: Las.
(3) From the substrate of step 1: Octanoyl-[acp] <=> [Glycine cleavage system H]-N6-octanoyl-L-lysine. Reaction R12428 (Lipt2), as in step 1 of reaction sequence 43.
(4) [Glycine cleavage system H]-N6-octanoyl-L-lysine <=> Dihydrolipoylprotein. Reaction R12424 (Las), as in step 2 of reaction sequence 43.

[Reaction sequence 69 (genes listed for only part of it)]
(1) AMP <=> IMP. AMP + H2O <=> IMP + Ammonia (R00181, EC 3.5.4.6). Catalysed by AMP deaminase: AMPdeam (113794000).
(2) IMP <=> Inosine. IMP + H2O <=> Inosine + Orthophosphate (R01126, EC 3.1.3.5). Catalysed by 5'-nucleotidase: 113795678, 113795788.
(3) From the substrate of step 1: AMP <=> Adenosine. AMP + H2O <=> Adenosine + Orthophosphate (R00183, EC 3.1.3.5). Catalysed by 5'-nucleotidase: 113795678, 113795788.
(4) Adenosine <=> Inosine. Reaction R01560. No gene is listed for this step.
(5) Inosine <=> Hypoxanthine. Inosine + Orthophosphate <=> Hypoxanthine + alpha-D-Ribose 1-phosphate (R01863, EC 2.4.2.1). Catalysed by purine-nucleoside phosphorylase: 113790283.
(6) Hypoxanthine <=> Xanthine. Reaction R01768 or R01769. No gene is listed for this step.
(7) Xanthine <=> Urate. Reaction R02103 or R02107. No gene is listed for this step.

[Reaction sequence 70 (genes listed for only part of it)]
(1) 1D-myo-Inositol 1,3,4,5-tetrakisphosphate <=> 1D-myo-Inositol 1,3,4-trisphosphate. 1D-myo-Inositol 1,3,4,5-tetrakisphosphate + H2O <=> 1D-myo-Inositol 1,3,4-trisphosphate + Orthophosphate (R03430, EC 3.1.3.56). Catalysed by inositol polyphosphate 5-phosphatase INPP5A: 5PtaseI (113797458).
(2) 1D-myo-Inositol 1,3,4-trisphosphate <=> D-myo-Inositol 3,4-bisphosphate. 1D-myo-Inositol 1,3,4-trisphosphate + H2O <=> D-myo-Inositol 3,4-bisphosphate + Orthophosphate (R03427, EC 3.1.3.57). Catalysed by inositol polyphosphate 1-phosphatase: Ipp (113792231).
(3) D-myo-Inositol 3,4-bisphosphate <=> 1D-myo-Inositol 3-phosphate. Reaction R04372. No gene is listed for this step.
(4) 1D-myo-Inositol 3-phosphate <=> myo-Inositol. 1D-myo-Inositol 3-phosphate + H2O <=> myo-Inositol + Orthophosphate (R01187, EC 3.1.3.25). Catalysed by myo-inositol-1(or 4)-monophosphatase: 113795290, 113797004.

[Reaction sequence 71 (genes listed for only part of it)]
(1) [Protein]-L-serine <=> (Xyl)1 (Ser)1. UDP-D-xylose + [Protein]-L-serine <=> UDP + G00154 (R05925, EC 2.4.2.26). Catalysed by protein xylosyltransferase: oxt (113790806).
(2) (Xyl)1 (Ser)1 <=> (Gal)1 (Xyl)1 (Ser)1. Reaction R05926. No gene is listed for this step.
(3) (Gal)1 (Xyl)1 (Ser)1 <=> (Gal)2 (Xyl)1 (Ser)1. UDP-D-galactose + G00155 <=> UDP + G00156 (R05927, EC 2.4.1.134). Catalysed by galactosylxylosylprotein 3-beta-galactosyltransferase: 113794377.
(4) (Gal)2 (Xyl)1 (Ser)1 <=> (Gal)2 (GlcA)1 (Xyl)1 (Ser)1. UDP-D-glucuronate + G00156 <=> UDP + G00157 (R05928, EC 2.4.1.135). Catalysed by galactosylgalactosylxylosylprotein 3-beta-glucuronosyltransferase 3: 113794273.

[Reaction sequence 72 (genes listed for only part of it)]
(1) L-Tyrosine <=> 3,4-Dihydroxy-L-phenylalanine. Tetrahydrobiopterin + L-Tyrosine + Oxygen <=> 3,4-Dihydroxy-L-phenylalanine + Dihydrobiopterin + H2O (R01815, EC 1.14.16.2). Catalysed by tyrosine 3-monooxygenase: ple (113794892).
(2) 3,4-Dihydroxy-L-phenylalanine <=> Dopamine. 3,4-Dihydroxy-L-phenylalanine <=> Dopamine + CO2 (R02080, EC 4.1.1.28). Catalysed by aromatic-L-amino-acid/L-tryptophan decarboxylase: 113795103.
(3) Dopamine <=> L-Noradrenaline. Dopamine + 2 Ascorbate + Oxygen <=> L-Noradrenaline + 2 Monodehydroascorbate + H2O (R02535, EC 1.14.17.1). Catalysed by dopamine beta-monooxygenase: Tbh (113793264).
(4) L-Noradrenaline <=> L-Adrenaline. Reaction R02533. No gene is listed for this step.

[Reaction sequence 73 (genes listed for only part of it)]
(1) D-Galactose <=> alpha-D-Galactose (R10619, EC 5.1.3.3). Catalysed by aldose 1-epimerase: 113798702.
(2) alpha-D-Galactose <=> alpha-D-Galactose 1-phosphate. Reaction R01092. No gene is listed for this step.
(3) alpha-D-Galactose 1-phosphate + UDP-glucose <=> UDP-alpha-D-galactose + D-Glucose 1-phosphate. UDP-glucose + alpha-D-Galactose 1-phosphate <=> D-Glucose 1-phosphate + UDP-alpha-D-galactose (R00955, EC 2.7.7.12). Catalysed by UDPglucose--hexose-1-phosphate uridylyltransferase: Galt (113790929).
(4) UDP-alpha-D-galactose <=> UDP-glucose. UDP-glucose <=> UDP-alpha-D-galactose (R00291, EC 5.1.3.2). Catalysed by UDP-glucose 4-epimerase: 113791276, 113792078.

[Reaction sequence 74 (genes listed for only part of it)]
(1) GTP <=> (8S)-3',8-Cyclo-7,8-dihydroguanosine 5'-triphosphate. Reaction R09394. No gene is listed for this step.
(2) (8S)-3',8-Cyclo-7,8-dihydroguanosine 5'-triphosphate <=> Precursor Z. Reaction R11372. No gene is listed for this step.
(3) Precursor Z <=> Molybdopterin. Precursor Z + 2 Thiocarboxy-[sulfur-carrier protein] <=> Molybdopterin + 2 Sulfur-carrier protein (R09395, EC 2.8.1.12). Catalysed by molybdopterin synthase catalytic subunit: Mocs2B (113794998).
(4) Molybdopterin <=> Adenylated molybdopterin. ATP + Molybdopterin <=> Diphosphate + Adenylated molybdopterin (R09726, EC 2.7.7.75). Catalysed by gephyrin: cin (113793430).
(5) Adenylated molybdopterin <=> Molybdoenzyme molybdenum cofactor. Adenylated molybdopterin + Molybdate <=> Molybdoenzyme molybdenum cofactor + AMP + H2O (R09735, EC 2.10.1.1). Catalysed by gephyrin: cin.

[Reaction sequence 75 (genes listed for only part of it)]
(1) C22970 <=> C22971. C22970 + H2O <=> C22971 + Hexadecanoic acid (R13398, EC 3.-.-.-). Catalysed by GPI inositol-deacylase: PGAP1 (113798837).
(2) C22971 <=> C22963. Reaction R13399. No gene is listed for this step.
(3) C22963 <=> C22964. C22963 + H2O <=> C22964 + Unsaturated fatty acid (R13394, EC 3.1.1.-). Catalysed by post-GPI attachment to proteins factor 3: PGAP3 (113793667).
(4) C22964 <=> C22965. C22964 + Stearoyl-CoA <=> C22965 + CoA (R13396, EC 2.3.1.-). Catalysed by post-GPI attachment to proteins factor 2: 113798070.

[Reaction sequence 76 (genes listed for only part of it)]
(1) (Gal)2 (GlcA)1 (Xyl)1 (Ser)1 <=> (Gal)2 (GalNAc)1 (GlcA)1 (Xyl)1 (Ser)1. Reaction R05929. No gene is listed for this step.
(2) (Gal)2 (GalNAc)1 (GlcA)1 (Xyl)1 (Ser)1 <=> (Gal)2 (GalNAc)1 (GlcA)2 (Xyl)1 (Ser)1. UDP-D-glucuronate + G00158 <=> UDP + G00159 (R05931, EC 2.4.1.226). Catalysed by chondroitin polymerizing factor: Chpf (113791839); chondroitin sulfate synthase: 113792958.
(3) (Gal)2 (GalNAc)1 (GlcA)2 (Xyl)1 (Ser)1 <=> (Gal)2 (GalNAc)2 (GlcA)2 (Xyl)1 (Ser)1. UDP-N-acetyl-D-galactosamine + G00159 <=> UDP + G00160 (R05932, EC 2.4.1.175). Catalysed by chondroitin polymerizing factor: Chpf; chondroitin sulfate synthase: 113792958.

[Reaction sequence 77 (genes listed for only part of it)]
(1) L-Tryptophan <=> 5-Hydroxy-L-tryptophan. Tetrahydrobiopterin + L-Tryptophan + Oxygen <=> 5-Hydroxy-L-tryptophan + Dihydrobiopterin + H2O (R01814, EC 1.14.16.4). Catalysed by tryptophan 5-monooxygenase: 113789434.
(2) 5-Hydroxy-L-tryptophan <=> Serotonin. 5-Hydroxy-L-tryptophan <=> Serotonin + CO2 (R02701, EC 4.1.1.28). Catalysed by aromatic-L-amino-acid/L-tryptophan decarboxylase: 113795103.
(3) Serotonin <=> N-Acetylserotonin. Reaction R02911. No gene is listed for this step.
(4) N-Acetylserotonin <=> Melatonin. Reaction R03130. No gene is listed for this step.

[Reaction sequence 78 (genes listed for only part of it)]
(1) N-Acylsphingosine <=> Galactosylceramide. Reaction R01500. No gene is listed for this step.
(2) Galactosylceramide <=> Sulfatide. 3'-Phosphoadenylyl sulfate + Galactosylceramide <=> Adenosine 3',5'-bisphosphate + Sulfatide (R04017, EC 2.8.2.11). Catalysed by galactosylceramide sulfotransferase: 113797773.
(3) New starting compound: 1-Alkyl-2-acylglycerol <=> Galactosyl-1-alkyl-2-acylglycerol. Reaction R10804. No gene is listed for this step.
(4) Galactosyl-1-alkyl-2-acylglycerol <=> Seminolipid. 3'-Phosphoadenylyl sulfate + Galactosyl-1-alkyl-2-acylglycerol <=> Adenosine 3',5'-bisphosphate + Seminolipid (R10805, EC 2.8.2.11). Catalysed by galactosylceramide sulfotransferase: 113797773.

Name of this pathway: Metabolic pathways - Dermatophagoides pteronyssinus (European house dust mite)
KEGG pathway dpte01100
